1338_or_mb1_mdr_rdr_dp_mb2_lib_bz_fix (JorgeAEP/JorgeEspejel_MasterThesis): Reactions with no subsystem
Organism: an organism or community that the file does not name
17 reactions and 13 genes.

1. Aryl alcohol dehydrogenase (AALDH)
   H+ + Nicotinamide adenine dinucleotide - reduced + Phenylacetaldehyde ⇌ Nicotinamide adenine dinucleotide + Phenylethyl alcohol  (cytosol)
   Genes: JHFHOD_03794

2. Phosphoadenylyl selenate reductase  thioredoxin (ADSELR)
   3'-Phosphoadenylylselenate + Reduced thioredoxin → 2 H+ + Adenosine 3',5'-bisphosphate + Selenite + Oxidized thioredoxin  (cytosol)
   Genes: JHFHOD_00180 or JHFHOD_01921

3. Anthranilate synthase (NH3) (ANSN)
   Chorismate + Ammonia → Anthranilate + H2O + Pyruvate  (cytosol)
   Genes: JHFHOD_01931

4. Pyruvate acetaldehydetransferase (decarboxylating) (ACLSa_1)
   2 H+ + Pyruvate + Thiamine diphosphate → 2-(alpha-Hydroxyethyl)thiamine diphosphate + CO2  (cytosol)
   Genes: JHFHOD_01837 and JHFHOD_01838

5. 2-aceto-2-hydroxybutanoate synthase (ACHBS2)
   2-(alpha-Hydroxyethyl)thiamine diphosphate + 2-Oxobutanoate → (S)-2-Aceto-2-hydroxybutanoate + H+ + Thiamine diphosphate  (cytosol)
   Genes: JHFHOD_01837 and JHFHOD_01838

6. Biomass reaction (Growth)
   0.000223 10-Formyltetrahydrofolate [cytosol] + 0.513689 L-Alanine [cytosol] + 0.000223 S-Adenosyl-L-methionine [cytosol] + 0.295792 L-Arginine [cytosol] + 0.241055 L-Asparagine [cytosol] + 0.241055 L-Aspartate [cytosol] + 54.1248 ATP [cytosol] + 0.005205 Calcium [cytosol] + 0.005205 Chloride [cytosol] + 0.000576 Coenzyme A [cytosol] + 0.0001 Co2+ [cytosol] + 0.133508 CTP [cytosol] + 0.000709 Copper [cytosol] + 0.09158 L-Cysteine [cytosol] + 0.026166 DATP [cytosol] + 0.027017 DCTP [cytosol] + 0.027017 DGTP [cytosol] + 0.026166 DTTP [cytosol] + 0.000223 Flavin adenine dinucleotide oxidized [cytosol] + 0.006715 Fe2+ [cytosol] + 0.007808 Iron (Fe3+) [cytosol] + 0.26316 L-Glutamine [cytosol] + 0.26316 L-Glutamate [cytosol] + 0.612638 Glycine [cytosol] + 0.215096 GTP [cytosol] + 48.6015 H2O [cytosol] + 0.094738 L-Histidine [cytosol] + 0.290529 L-Isoleucine [cytosol] + 0.195193 Potassium [cytosol] + 0.019456 KDO(2)-lipid IV(A) [periplasm] + 0.450531 L-Leucine [cytosol] + 0.343161 L-Lysine [cytosol] + 0.153686 L-Methionine [cytosol] + 0.008675 Magnesium [cytosol] + 0.000223 5,10-Methylenetetrahydrofolate [cytosol] + 0.000691 Manganese [cytosol] + 0.0001 Menaquinol 8 [cytosol] + 0.013894 Two disacharide linked murein units, pentapeptide crosslinked tetrapeptide (A2pm->D-ala) (middle of chain) [periplasm] + 0.001831 Nicotinamide adenine dinucleotide [cytosol] + 0.000447 Nicotinamide adenine dinucleotide phosphate [cytosol] + 0.017868 Phosphatidylethanolamine (dihexadecanoyl, n-C16:0) [cytosol] + 0.045946 Phosphatidylethanolamine (dihexadecanoyl, n-C16:0) [periplasm] + 0.054154 Phosphatidylethanolamine (dihexadec-9enoyl, n-C16:1) [cytosol] + 0.02106 Phosphatidylethanolamine (dihexadec-9enoyl, n-C16:1) [periplasm] + 0.185265 L-Phenylalanine [cytosol] + 0.000223 Protoheme [cytosol] + 0.221055 L-Proline [cytosol] + 0.000223 Pyridoxal 5'-phosphate [cytosol] + 0.000223 Riboflavin [cytosol] + 0.215792 L-Serine [cytosol] + 0.000223 Siroheme [cytosol] + 0.004338 Sulfate [cytosol] + 0.000223 5,6,7,8-Tetrahydrofolate [cytosol] + 0.000223 Thiamine diphosphate [cytosol] + 0.253687 L-Threonine [cytosol] + 0.056843 L-Tryptophan [cytosol] + 0.137896 L-Tyrosine [cytosol] + 0.144104 UTP [cytosol] + 0.423162 L-Valine [cytosol] + 0.000341 Zinc [cytosol] → 53.95 ADP [cytosol] + 53.95 H+ [cytosol] + 53.9457 Phosphate [cytosol] + 0.773903 Diphosphate [cytosol]

7. Acetolactate synthase (ACLSb_1)
   2-(alpha-Hydroxyethyl)thiamine diphosphate + Pyruvate → (S)-2-Acetolactate + H+ + Thiamine diphosphate  (cytosol)
   Genes: JHFHOD_01837 and JHFHOD_01838

8. CTP synthase (NH3) (CTPS1_2)
   ATP + Ammonia + UTP → ADP + CTP + H+ + Phosphate  (cytosol)
   Genes: JHFHOD_04358

9. 1 4 dihydroxy 2 naphthoate octaprenyltransferase (DHNAOT_1)
   1,4-Dihydroxy-2-naphthoate + Nicotinamide adenine dinucleotide + All-trans-Octaprenyl diphosphate → 2-Demethylmenaquinone 8 + CO2 + Nicotinamide adenine dinucleotide - reduced + Diphosphate  (cytosol)

10. Glutamine synthetase (GLNS_1)
   ATP + L-Glutamate + Ammonia → ADP + L-Glutamine + Phosphate  (cytosol)
   Genes: JHFHOD_02086

11. Glutaredoxin reductase (GRXR), EC 1.8.4.2
   Glutaredoxin (oxidized) + 2 Reduced glutathione → Glutaredoxin (reduced) + Oxidized glutathione  (cytosol)

12. 2--hydroxyphenylacetate hydroxylase (HPHACA)
   2-Hydroxyphenylacetate + H+ + Nicotinamide adenine dinucleotide - reduced + O2 → H2O + Homogentisate + Nicotinamide adenine dinucleotide  (cytosol)

13. 2C-methyl-D-erythritol 2,4 cyclodiphosphate dehydratase (FRDX) (MECDPDH3_syn)
   2-C-methyl-D-erythritol 2,4-cyclodiphosphate + Reduced ferredoxin + H+ → Oxidized ferredoxin + 1-hydroxy-2-methyl-2-(E)-butenyl 4-diphosphate + H2O  (cytosol)

14. NADH oxidase (NOX), EC 1.6.3.1, 1.6.3.3
   H+ + Nicotinamide adenine dinucleotide - reduced + O2 → Hydrogen peroxide + Nicotinamide adenine dinucleotide  (cytosol)
   Genes: JHFHOD_04321

15. Tryptophan synthase (TRPS3_1)
   C'-(3-Indolyl)-glycerol 3-phosphate → Glyceraldehyde 3-phosphate + Indole  (cytosol)
   Genes: JHFHOD_01927

16. Tryptophan synthase (TRPS2_1)
   Indole + L-Serine ⇌ H2O + L-Tryptophan  (cytosol)
   Genes: JHFHOD_01927

17. Urease (UREA_1)
   H2O + Urea → CO2 + 2 Ammonia  (cytosol)
   Genes: JHFHOD_02273 and JHFHOD_02275 and JHFHOD_02276